1328.24 (emmamglass/PATHGENN): Ubiquinone and other terpenoid-quinone biosynthesis
Organism: Streptococcus anginosus
12 reactions and 8 genes.
The model file names no subsystems; reactions are grouped by the subsystem or pathway that their identifiers have in BiGG, VMH, KEGG or MetaCyc, so a group may be only a fragment of its pathway.
Gene identifiers with a prefix, such as lcd:clem_07615, appear to be sequence matches in KEGG and can belong to other species.

- S-Adenosyl-L-methionine + 2-Octaprenyl-3-methyl-5-hydroxy-6-methoxy-1,4-benzoquinone <-> S-Adenosyl-homocysteine + Ubiquinone-8 + 3 H+ in the cytosol. R05614 (EC 2.1.1.64), encoded by lcd:clem_07615 or asi:ASU2_01485.
- 2-Octaprenyl-6-hydroxyphenol + S-Adenosyl-L-methionine <-> 2-Octaprenyl-6-methoxyphenol + S-Adenosyl-homocysteine + H+ in the cytosol. S-Adenosyl-L-Methionine:3-(All-Trans-Octaprenyl)Benzene-1,2-Diol 2-O-Methyltransferase (EC 2.1.1.222), encoded by lcd:clem_07615 or asi:ASU2_01485.
- 3-Polyprenylcatechol + S-Adenosyl-L-methionine <-> 2-Polyprenyl-6-methoxyphenol + S-Adenosyl-homocysteine + H+ in the cytosol. S-Adenosyl-L-Methionine:3-Polyprenylcatechol 1-O-Methyltransferase; (EC 2.1.1.-, 2.1.1.222), encoded by lcd:clem_07615 or asi:ASU2_01485.
- 2-Polyprenyl-3-methyl-5-hydroxy-6-methoxy-1,4-benzoquinone + S-Adenosyl-L-methionine <-> Q + S-Adenosyl-homocysteine in the cytosol. R08781 (EC 2.1.1.114, 2.1.1.64), encoded by lcd:clem_07615 or asi:ASU2_01485.
- 2-Polyprenyl-6-methoxy-1,4-benzoquinone + S-Adenosyl-L-methionine <-> 2-Polyprenyl-3-methyl-6-methoxy-1,4-benzoquinone + S-Adenosyl-homocysteine + H+ in the cytosol. R08774 (EC 2.1.1.201), encoded by ssr:SALIVB_0134 or eft:M395_10790.
- 2dmmq7 + S-Adenosyl-L-methionine <-> mql7 + S-Adenosyl-homocysteine + H+ in the cytosol. S-Adenosyl-L-Methione:Demethylmenaquinone Methyltransferase (EC 2.1.1.163), encoded by ssr:SALIVB_0134 or eft:M395_10790.
- Demethylmenaquinol + S-Adenosyl-L-methionine <-> Menaquinol + S-Adenosyl-homocysteine + H+ in the cytosol. S-adenosyl-L-methione:demethylmenaquinol methyltransferase (EC 2.1.1.163), encoded by ssr:SALIVB_0134 or eft:M395_10790.
- NADH + H+ + mql7 <-> NAD + Menaquinol in the cytosol. Nadh:Menaquinone Oxidoreductase (EC 1.6.5.2), encoded by sans:DK43_03330 or chk:D4L85_04690.
- 2-Succinyl-5-enolpyruvyl-6-hydroxy-3-cyclohexene-1-carboxylate -> SHCHC + Pyruvate in the cytosol. 5-Enolpyruvoyl-6-Hydroxy-2-Succinylcyclohex-3-Ene-1-Carboxylate Pyruvate-Lyase [(1R,6R)-6-Hydroxy-2-Succinylcyclohexa-2,4-Diene-1-Carboxylate-Forming] (EC 4.2.99.20), encoded by gho:AL542_04710.
- L-Tyrosine + 2-Oxoglutarate <-> p-hydroxyphenylpyruvate + L-Glutamate in the cytosol. Tyrosine Transaminase (EC 2.6.1.1, 2.6.1.5, 2.6.1.57), encoded by mdv:C5Q96_00430.
- 2-Octaprenyl-6-methoxy-1,4-benzoquinone + S-Adenosyl-L-methionine -> 2-Octaprenyl-3-methyl-6-methoxy-1,4-benzoquinone + S-Adenosyl-homocysteine + H+ in the cytosol. rxn03397_c (EC 2.1.1.201), encoded by ssr:SALIVB_0134 or eft:M395_10790.
- Demethylphylloquinone + S-Adenosyl-L-methionine -> Vitamin K1 + S-Adenosyl-homocysteine + H+ in the cytosol. rxn04674 (EC 2.1.1.163), encoded by ssr:SALIVB_0134 or eft:M395_10790.

Genes: lcd:clem_07615, asi:ASU2_01485, gho:AL542_04710, mdv:C5Q96_00430, ssr:SALIVB_0134, eft:M395_10790, sans:DK43_03330, chk:D4L85_04690